Pathway: Glycolysis / Gluconeogenesis - Metamycoplasma hominis ATCC 27545
KEGG pathway mhom00010
Organism: Metamycoplasma hominis ATCC 27545 (Prokaryotes > Bacteria > Mycoplasmatota > Metamycoplasma)
Derived from the reference map by orthology, which does not show that the pathway is active here.
Class: Metabolism > Carbohydrate metabolism

Glycolysis, core module involving three-carbon compounds (module M00002, complete in this genome)
1) Glycerone phosphate <=> D-Glyceraldehyde 3-phosphate. D-Glyceraldehyde 3-phosphate <=> Glycerone phosphate (R01015, EC 5.3.1.1). Catalysed by triosephosphate isomerase (TIM): tpiA (MLBD4_01395).
2) D-Glyceraldehyde 3-phosphate <=> 3-Phospho-D-glyceroyl phosphate. D-Glyceraldehyde 3-phosphate + Orthophosphate + NAD+ <=> 3-Phospho-D-glyceroyl phosphate + NADH + H+ (R01061, EC 1.2.1.12). Catalysed by glyceraldehyde 3-phosphate dehydrogenase (phosphorylating): gap (MLBD4_02985).
3) 3-Phospho-D-glyceroyl phosphate <=> 3-Phospho-D-glycerate. ATP + 3-Phospho-D-glycerate <=> ADP + 3-Phospho-D-glyceroyl phosphate (R01512, EC 2.7.2.3). Catalysed by phosphoglycerate kinase: pgk (MLBD4_00245).
4) 3-Phospho-D-glycerate <=> 2-Phospho-D-glycerate. 2-Phospho-D-glycerate <=> 3-Phospho-D-glycerate (R01518, EC 5.4.2.12). Catalysed by 2,3-bisphosphoglycerate-independent phosphoglycerate mutase: gpmI (MLBD4_02245).
5) 2-Phospho-D-glycerate <=> Phosphoenolpyruvate. 2-Phospho-D-glycerate <=> Phosphoenolpyruvate + H2O (R00658, EC 4.2.1.11). Catalysed by enolase 1/2/3: eno (MLBD4_00480).
6) Phosphoenolpyruvate => Pyruvate. ATP + Pyruvate <=> ADP + Phosphoenolpyruvate (R00200, EC 2.7.1.40). Catalysed by pyruvate kinase: pyk (MLBD4_02460).

Glycolysis (Embden-Meyerhof pathway), glucose => pyruvate (module M00001, partly present)
1) alpha-D-Glucose => alpha-D-Glucose 6-phosphate. Reaction R01786 or R02189 or R09085. No gene is listed for this step.
2) alpha-D-Glucose 6-phosphate <=> D-Fructose 6-phosphate (R13199, EC 5.3.1.9). Catalysed by glucose-6-phosphate isomerase: pgi (MLBD4_02115).
3) D-Fructose 6-phosphate => D-Fructose 1,6-bisphosphate. Reaction R00756 or R05805. No gene is listed for this step.
4) D-Fructose 1,6-bisphosphate <=> Glycerone phosphate + D-Glyceraldehyde 3-phosphate (R01068, EC 4.1.2.13). Catalysed by fructose-bisphosphate aldolase, class II: fba (MLBD4_00340).
5) Glycerone phosphate <=> D-Glyceraldehyde 3-phosphate. Reaction R01015 (tpiA), as in step 1 of module M00002.
6) D-Glyceraldehyde 3-phosphate <=> 3-Phospho-D-glyceroyl phosphate. Reaction R01061 (gap), as in step 2 of module M00002.
7) 3-Phospho-D-glyceroyl phosphate <=> 3-Phospho-D-glycerate. Reaction R01512 (pgk), as in step 3 of module M00002.
8) 3-Phospho-D-glycerate <=> 2-Phospho-D-glycerate. Reaction R01518 (gpmI), as in step 4 of module M00002.
9) 2-Phospho-D-glycerate <=> Phosphoenolpyruvate. Reaction R00658 (eno), as in step 5 of module M00002.
10) Phosphoenolpyruvate => Pyruvate. Reaction R00200 (pyk), as in step 6 of module M00002.

Further reactions
  alpha-D-Glucose 6-phosphate <=> beta-D-Glucose 6-phosphate (R02739, EC 5.3.1.9). Catalysed by glucose-6-phosphate isomerase: pgi.
  alpha-D-Glucose 6-phosphate <=> beta-D-Fructose 6-phosphate (R02740, EC 5.3.1.9). Catalysed by glucose-6-phosphate isomerase: pgi.
  (S)-Lactate <=> Pyruvate. (S)-Lactate + NAD+ <=> Pyruvate + NADH + H+ (R00703, EC 1.1.1.27). Catalysed by L-lactate dehydrogenase: ldh (MLBD4_02110).
  D-Glucose 1-phosphate => alpha-D-Glucose. D-Glucose 1-phosphate + H2O <=> alpha-D-Glucose + Orthophosphate (R00947, EC 3.1.3.10). Catalysed by glucose-1-phosphatase: MLBD4_02980.

Modules complete in this genome
  Glycolysis, core module involving three-carbon compounds (M00002)
